One subsystem of 16bestgem Phaeodactylum tricornutum, a genome-scale metabolic model of Phaeodactylum tricornutum: 3 reactions and 3 genes.

- UDP-N-acetyl-α-D-glucosamine + Man5(GlcNAc)2-[protein] (isomer 5A1,2) -> H+ + Man5(GlcNAc)3-[protein] + UDP in the cytosol. alpha-1,3-mannosyl-glycoprotein beta-1,2-N-acetylglucosaminyltransferase, encoded by PHATRDRAFT_54844.
- UDP-N-acetyl-α-D-glucosamine + Man3(GlcNAc)4-[protein] -> a {β-D-GlcNAc-(1→2)-[β-D-GlcNAc-(1→4)]-α-D-Man-(1→3)-[β-D-GlcNAc-(1→2)-α-D-Man-(1→6)]-β-D-Man-(1→4)-β-D-GlcNAc-(1→4)-β-D-GlcNAc}-N-Asn-[protein] + UDP + H+ in the cytosol. GnTIV, encoded by PHATRDRAFT_47492.
- a {β-D-GlcNAc-(1→2)-[β-D-GlcNAc-(1→4)]-α-D-Man-(1→3)-[β-D-GlcNAc-(1→2)-[β-D-GlcNAc-(1→6)]-α-D-Man-(1→6)]-β-D-Man-(1→4)-β-D-GlcNAc-(1→4)-β-D-GlcNAc}-N-Asn-[protein] + 4 UDP-α-D-galactose -> a {β-D-Gal-(1→4)-β-D-GlcNAc-(1→2)-[β-D-Gal-(1→4)-β-D-GlcNAc-(1→4)]-α-D-Man-(1→3)-[β-D-Gal-(1→4)-β-D-GlcNAc-(1→2)-[β-D-Gal-(1→4)-β-D-GlcNAc-(1→6)]-α-D-Man-(1→6)]-β-D-Man-(1→4)-β-D-GlcNAc-(1→4)-β-D-GlcNAc}-N-Asn-[protein] + 4 UDP + 4 H+ in the cytosol. RXN-19001, encoded by PHATR_13399.

Genes: PHATRDRAFT_54844, PHATRDRAFT_47492, PHATR_13399

Subsystem: complex N-linked glycan biosynthesis (vertebrates)